A KEGG organism pathway
Organism: Dyadobacter chenwenxiniae (Prokaryotes > Bacteria > Bacteroidota > Dyadobacter) (part 1 of 2)
The steps and any description are KEGG's general ones. This genome's genes are matched to them by orthology.

[Reaction sequence 1]
1) L-Glutamate => L-Glutamyl-tRNA(Glu). tRNA(Glu) + L-Glutamate + ATP <=> L-Glutamyl-tRNA(Glu) + Diphosphate + AMP (R05578, EC 6.1.1.17). Catalysed by glutamyl-tRNA synthetase: gltX (MUK70_20820).
2) L-Glutamyl-tRNA(Glu) => (S)-4-Amino-5-oxopentanoate. L-Glutamyl-tRNA(Glu) + NADPH + H+ <=> (S)-4-Amino-5-oxopentanoate + tRNA(Glu) + NADP+ (R04109, EC 1.2.1.70). Catalysed by glutamyl-tRNA reductase: hemA (MUK70_12595).
3) (S)-4-Amino-5-oxopentanoate => 5-Aminolevulinate. 5-Aminolevulinate <=> (S)-4-Amino-5-oxopentanoate (R02272, EC 5.4.3.8). Catalysed by glutamate-1-semialdehyde 2,1-aminomutase: hemL (MUK70_07705).
4) 5-Aminolevulinate => Porphobilinogen. 2 5-Aminolevulinate <=> Porphobilinogen + 2 H2O (R00036, EC 4.2.1.24). Catalysed by porphobilinogen synthase: hemB (MUK70_24305).
5) Porphobilinogen => Hydroxymethylbilane. 4 Porphobilinogen + H2O <=> Hydroxymethylbilane + 4 Ammonia (R00084, EC 2.5.1.61). Catalysed by hydroxymethylbilane synthase: hemC (MUK70_26580).
6) Hydroxymethylbilane => Uroporphyrinogen III. Hydroxymethylbilane <=> Uroporphyrinogen III + H2O (R03165, EC 4.2.1.75). Catalysed by uroporphyrinogen-III synthase: MUK70_28385.
7) Uroporphyrinogen III => Coproporphyrinogen III. Uroporphyrinogen III <=> Coproporphyrinogen III + 4 CO2 (R03197, EC 4.1.1.37). Catalysed by uroporphyrinogen decarboxylase: hemE (MUK70_25640).
8) Coproporphyrinogen III => Protoporphyrinogen IX. Coproporphyrinogen III + Oxygen <=> Protoporphyrinogen IX + 2 CO2 + 2 H2O (R03220, EC 1.3.3.3). Catalysed by coproporphyrinogen III oxidase: hemF (MUK70_12055). Alternatively: Coproporphyrinogen III + 2 S-Adenosyl-L-methionine <=> Protoporphyrinogen IX + 2 CO2 + 2 L-Methionine + 2 5'-Deoxyadenosine (R06895, EC 1.3.98.3). Catalysed by oxygen-independent coproporphyrinogen III oxidase: hemN (MUK70_01330).
9) Protoporphyrinogen IX => Protoporphyrin. Protoporphyrinogen IX + 3 Acceptor <=> Protoporphyrin + 3 Reduced acceptor (R12605, EC 1.3.99.-). Catalysed by protoporphyrinogen IX oxidase: MUK70_23660.
10) Protoporphyrin => Heme. Protoporphyrin + Fe2+ <=> Heme + 2 H+ (R00310, EC 4.98.1.1). Catalysed by protoporphyrin/coproporphyrin ferrochelatase: hemH (MUK70_20040).

[Reaction sequence 2]
1) Cob(II)yrinate a,c diamide => Adenosyl cobyrinate a,c diamide. 2 ATP + 2 Cob(II)yrinate a,c diamide + [Reduced NADPH---hemoprotein reductase] <=> 2 Triphosphate + 2 Adenosyl cobyrinate a,c diamide + [Oxidized NADPH---hemoprotein reductase] (R12184, EC 2.5.1.17). Catalysed by cob(I)alamin adenosyltransferase: MUK70_26435.
2) Adenosyl cobyrinate a,c diamide => Adenosyl cobyrinate hexaamide. Adenosyl cobyrinate a,c diamide + 4 L-Glutamine + 4 ATP + 4 H2O <=> Adenosyl cobyrinate hexaamide + 4 L-Glutamate + 4 Orthophosphate + 4 ADP (R05225, EC 6.3.5.10). Catalysed by adenosylcobyric acid synthase: MUK70_09935.
3) Adenosyl cobyrinate hexaamide => Adenosyl cobinamide. ATP + Adenosyl cobyrinate hexaamide + (R)-1-Aminopropan-2-ol <=> ADP + Orthophosphate + Adenosyl cobinamide (R07302, EC 6.3.1.10). Catalysed by adenosylcobinamide-phosphate synthase: cbiB (MUK70_09925).
4) Adenosyl cobinamide => Adenosyl cobinamide phosphate. Adenosyl cobinamide + ATP <=> Adenosyl cobinamide phosphate + ADP (R05221, EC 2.7.1.156). Catalysed by adenosylcobinamide kinase / adenosylcobinamide-phosphate guanylyltransferase: MUK70_09905. Alternatively: Adenosyl cobinamide + GTP <=> Adenosyl cobinamide phosphate + GDP (R06558, EC 2.7.1.156). Catalysed by adenosylcobinamide kinase / adenosylcobinamide-phosphate guanylyltransferase: MUK70_09905.
  Alternative to steps 3-4: Adenosyl cobyrinate hexaamide => Adenosyl cobinamide phosphate. Adenosyl cobyrinate hexaamide + D-1-Aminopropan-2-ol O-phosphate + ATP <=> Adenosyl cobinamide phosphate + ADP + Orthophosphate (R06529, EC 6.3.1.10). Catalysed by adenosylcobinamide-phosphate synthase: cbiB.
5) Adenosyl cobinamide phosphate => Adenosine-GDP-cobinamide. Adenosyl cobinamide phosphate + GTP <=> Adenosine-GDP-cobinamide + Diphosphate (R05222, EC 2.7.7.62). Catalysed by adenosylcobinamide kinase / adenosylcobinamide-phosphate guanylyltransferase: MUK70_09905.
6) New starting compound: Dimethylbenzimidazole => N1-(5-Phospho-alpha-D-ribosyl)-5,6-dimethylbenzimidazole. Nicotinate D-ribonucleotide + Dimethylbenzimidazole <=> Nicotinate + N1-(5-Phospho-alpha-D-ribosyl)-5,6-dimethylbenzimidazole + H+ (R04148, EC 2.4.2.21). Catalysed by nicotinate-nucleotide--dimethylbenzimidazole phosphoribosyltransferase: cobT (MUK70_09900).
7) N1-(5-Phospho-alpha-D-ribosyl)-5,6-dimethylbenzimidazole => alpha-Ribazole. N1-(5-Phospho-alpha-D-ribosyl)-5,6-dimethylbenzimidazole + H2O <=> alpha-Ribazole + Orthophosphate (R04594, EC 3.1.3.73). Catalysed by alpha-ribazole phosphatase: cobC (MUK70_09890).
8) Adenosine-GDP-cobinamide + alpha-Ribazole => Cobamide coenzyme. Cobamide coenzyme + GMP <=> Adenosine-GDP-cobinamide + alpha-Ribazole (R05223, EC 2.7.8.26). Catalysed by adenosylcobinamide-GDP ribazoletransferase: cobS (MUK70_09895).

[Reaction sequence 3 (genes listed for only part of it)]
1) GTP => Formamidopyrimidine nucleoside triphosphate. GTP + H2O <=> Formamidopyrimidine nucleoside triphosphate (R00428, EC 3.5.4.16). Catalysed by GTP cyclohydrolase IA: folE (MUK70_08630).
2) Formamidopyrimidine nucleoside triphosphate => 2,5-Diaminopyrimidine nucleoside triphosphate. Formamidopyrimidine nucleoside triphosphate + H2O <=> 2,5-Diaminopyrimidine nucleoside triphosphate + Formate (R05046, EC 3.5.4.16). Catalysed by GTP cyclohydrolase IA: folE.
3) 2,5-Diaminopyrimidine nucleoside triphosphate <=> 2,5-Diamino-6-(5'-triphosphoryl-3',4'-trihydroxy-2'-oxopentyl)-amino-4-oxopyrimidine (R05048, EC 3.5.4.16). Catalysed by GTP cyclohydrolase IA: folE.
4) 2,5-Diamino-6-(5'-triphosphoryl-3',4'-trihydroxy-2'-oxopentyl)-amino-4-oxopyrimidine => 7,8-Dihydroneopterin 3'-triphosphate. 7,8-Dihydroneopterin 3'-triphosphate + H2O <=> 2,5-Diamino-6-(5'-triphosphoryl-3',4'-trihydroxy-2'-oxopentyl)-amino-4-oxopyrimidine (R04639, EC 3.5.4.16). Catalysed by GTP cyclohydrolase IA: folE.
5) 7,8-Dihydroneopterin 3'-triphosphate => Dihydroneopterin phosphate. Reaction R04638. No gene is listed for this step.
6) Dihydroneopterin phosphate => 7,8-Dihydroneopterin. Reaction R04621. No gene is listed for this step.
  Alternative to steps 5-6: 7,8-Dihydroneopterin 3'-triphosphate => 7,8-Dihydroneopterin. 7,8-Dihydroneopterin 3'-triphosphate + 3 H2O <=> 7,8-Dihydroneopterin + 3 Orthophosphate (R04620, EC 3.1.3.1). Catalysed by alkaline phosphatase: MUK70_00255; alkaline phosphatase D: MUK70_04590.
7) 7,8-Dihydroneopterin => 6-(Hydroxymethyl)-7,8-dihydropterin. 7,8-Dihydroneopterin <=> Glycolaldehyde + 6-(Hydroxymethyl)-7,8-dihydropterin (R03504, EC 4.1.2.25). Catalysed by 7,8-dihydroneopterin aldolase/epimerase/oxygenase: folB (MUK70_28505).
8) 6-(Hydroxymethyl)-7,8-dihydropterin => 6-Hydroxymethyl-7,8-dihydropterin diphosphate. ATP + 6-(Hydroxymethyl)-7,8-dihydropterin <=> AMP + 6-Hydroxymethyl-7,8-dihydropterin diphosphate (R03503, EC 2.7.6.3). Catalysed by 2-amino-4-hydroxy-6-hydroxymethyldihydropteridine diphosphokinase: folK (MUK70_24610).
9) From the product of step 7: 6-(Hydroxymethyl)-7,8-dihydropterin => Dihydropteroate. 6-(Hydroxymethyl)-7,8-dihydropterin + 4-Aminobenzoate <=> Dihydropteroate + H2O (R03066, EC 2.5.1.15). Catalysed by dihydropteroate synthase: folP (MUK70_02320).
10) From the product of step 8: 6-Hydroxymethyl-7,8-dihydropterin diphosphate => Dihydropteroate. 6-Hydroxymethyl-7,8-dihydropterin diphosphate + 4-Aminobenzoate <=> Diphosphate + Dihydropteroate (R03067, EC 2.5.1.15). Catalysed by dihydropteroate synthase: folP.
11) Dihydropteroate => Dihydrofolate. ATP + Dihydropteroate + L-Glutamate <=> ADP + Orthophosphate + Dihydrofolate (R02237, EC 6.3.2.12, 6.3.2.17). Catalysed by dihydrofolate synthase / folylpolyglutamate synthase: MUK70_07215.
12) Dihydrofolate <=> Tetrahydrofolate. Tetrahydrofolate + NAD+ <=> Dihydrofolate + NADH + H+ (R00936, EC 1.5.1.3). Catalysed by dihydrofolate reductase: MUK70_17725, MUK70_20855. Alternatively: Tetrahydrofolate + NADP+ <=> Dihydrofolate + NADPH + H+ (R00939, EC 1.5.1.3). Catalysed by dihydrofolate reductase: MUK70_17725, MUK70_20855.

[Reaction sequence 4]
1) UMP <=> UDP. ATP + UMP <=> ADP + UDP (R00158, EC 2.7.4.22). Catalysed by uridylate kinase: pyrH (MUK70_27955).
2) UDP <=> UTP. ATP + UDP <=> ADP + UTP (R00156, EC 2.7.4.6). Catalysed by nucleoside-diphosphate kinase: MUK70_20235.
3) UTP => CTP. ATP + UTP + Ammonia <=> ADP + Orthophosphate + CTP (R00571, EC 6.3.4.2). Catalysed by CTP synthase: MUK70_07720. Alternatively: ATP + UTP + L-Glutamine + H2O <=> ADP + Orthophosphate + CTP + L-Glutamate (R00573, EC 6.3.4.2). Catalysed by CTP synthase: MUK70_07720.
4) CTP <=> CDP. ATP + CDP <=> ADP + CTP (R00570, EC 2.7.4.6). Catalysed by nucleoside-diphosphate kinase: MUK70_20235.

[Reaction sequence 5]
1) L-Aspartate => Iminoaspartate. L-Aspartate + Oxygen <=> Iminoaspartate + Hydrogen peroxide (R00481, EC 1.4.3.16). Catalysed by L-aspartate oxidase: nadB (MUK70_18180).
2) Iminoaspartate => Quinolinate. Quinolinate + 2 H2O + Orthophosphate <=> Iminoaspartate + Glycerone phosphate (R04292, EC 2.5.1.72). Catalysed by quinolinate synthase: nadA (MUK70_18185).
3) Quinolinate => Nicotinate D-ribonucleotide. Nicotinate D-ribonucleotide + Diphosphate + CO2 <=> Quinolinate + 5-Phospho-alpha-D-ribose 1-diphosphate (R03348, EC 2.4.2.19). Catalysed by nicotinate-nucleotide pyrophosphorylase (carboxylating): nadC (MUK70_23145).
4) Nicotinate D-ribonucleotide => Deamino-NAD+. ATP + Nicotinate D-ribonucleotide <=> Diphosphate + Deamino-NAD+ (R03005, EC 2.7.7.18). Catalysed by nicotinate-nucleotide adenylyltransferase: nadD (MUK70_23345).
5) Deamino-NAD+ => NAD+. ATP + Deamino-NAD+ + L-Glutamine + H2O <=> AMP + Diphosphate + NAD+ + L-Glutamate (R00257, EC 6.3.5.1). Catalysed by NAD+ synthase (glutamine-hydrolysing): nadE (MUK70_28790).

[Reaction sequence 6]
1) Pantothenate => D-4'-Phosphopantothenate. ATP + Pantothenate <=> ADP + D-4'-Phosphopantothenate (R03018, EC 2.7.1.33). Catalysed by type III pantothenate kinase: MUK70_15665, MUK70_21860.
2) D-4'-Phosphopantothenate => (R)-4'-Phosphopantothenoyl-L-cysteine. CTP + D-4'-Phosphopantothenate + L-Cysteine <=> CMP + Diphosphate + (R)-4'-Phosphopantothenoyl-L-cysteine (R04231, EC 6.3.2.5). Catalysed by phosphopantothenoylcysteine decarboxylase / phosphopantothenate---cysteine ligase: coaBC (MUK70_15620).
3) (R)-4'-Phosphopantothenoyl-L-cysteine => Pantetheine 4'-phosphate. (R)-4'-Phosphopantothenoyl-L-cysteine <=> Pantetheine 4'-phosphate + CO2 (R03269, EC 4.1.1.36). Catalysed by phosphopantothenoylcysteine decarboxylase / phosphopantothenate---cysteine ligase: coaBC.
4) Pantetheine 4'-phosphate => Dephospho-CoA. ATP + Pantetheine 4'-phosphate <=> Diphosphate + Dephospho-CoA (R03035, EC 2.7.7.3). Catalysed by pantetheine-phosphate adenylyltransferase: coaD (MUK70_02385).
5) Dephospho-CoA => CoA. ATP + Dephospho-CoA <=> ADP + CoA (R00130, EC 2.7.1.24). Catalysed by dephospho-CoA kinase: coaE (MUK70_17105).

[Reaction sequence 7]
1) IMP => N6-(1,2-Dicarboxyethyl)-AMP. GTP + IMP + L-Aspartate <=> GDP + Orthophosphate + N6-(1,2-Dicarboxyethyl)-AMP (R01135, EC 6.3.4.4). Catalysed by adenylosuccinate synthase: MUK70_19265.
2) N6-(1,2-Dicarboxyethyl)-AMP => AMP. N6-(1,2-Dicarboxyethyl)-AMP <=> Fumarate + AMP (R01083, EC 4.3.2.2). Catalysed by adenylosuccinate lyase: purB (MUK70_24475).
3) AMP => ADP. ATP + AMP <=> 2 ADP (R00127, EC 2.7.4.3). Catalysed by adenylate kinase: MUK70_22125.
4) ADP => ATP. ATP + NDP <=> ADP + Nucleoside triphosphate (R00331, EC 2.7.4.6). Catalysed by nucleoside-diphosphate kinase: MUK70_20235.

[Reaction sequence 8]
1) Octanoyl-[acp] => [Lipoyl-carrier protein E2]-N6-octanoyl-L-lysine. Octanoyl-[acp] + Lipoyl-carrier protein E2 <=> [Lipoyl-carrier protein E2]-N6-octanoyl-L-lysine + Acyl-carrier protein (R12427, EC 2.3.1.181). Catalysed by lipoyl(octanoyl) transferase: lipB (MUK70_10660), lipB (MUK70_24025).
2) [Lipoyl-carrier protein E2]-N6-octanoyl-L-lysine => Enzyme N6-(dihydrolipoyl)lysine. [Lipoyl-carrier protein E2]-N6-octanoyl-L-lysine + [Fe-S] cluster scaffold protein carrying a [4Fe-4S]2+ cluster + 2 S-Adenosyl-L-methionine + 2 Reduced [2Fe-2S] ferredoxin + 8 H+ <=> Enzyme N6-(dihydrolipoyl)lysine + [Fe-S] cluster scaffold protein + 2 Hydrogen sulfide + 4 Fe2+ + 2 L-Methionine + 2 5'-Deoxyadenosine + 2 Oxidized [2Fe-2S] ferredoxin (R12423, EC 2.8.1.8). Catalysed by lipoyl synthase: lipA (MUK70_26890).
3) From the substrate of step 1: Octanoyl-[acp] => [Glycine cleavage system H]-N6-octanoyl-L-lysine. Octanoyl-[acp] + Glycine cleavage system H <=> [Glycine cleavage system H]-N6-octanoyl-L-lysine + Acyl-carrier protein (R12428, EC 2.3.1.181). Catalysed by lipoyl(octanoyl) transferase: lipB.
4) [Glycine cleavage system H]-N6-octanoyl-L-lysine => Dihydrolipoylprotein. [Glycine cleavage system H]-N6-octanoyl-L-lysine + [Fe-S] cluster scaffold protein carrying a [4Fe-4S]2+ cluster + 2 S-Adenosyl-L-methionine + 2 Reduced [2Fe-2S] ferredoxin + 8 H+ <=> Dihydrolipoylprotein + [Fe-S] cluster scaffold protein + 2 Hydrogen sulfide + 4 Fe2+ + 2 L-Methionine + 2 5'-Deoxyadenosine + 2 Oxidized [2Fe-2S] ferredoxin (R12424, EC 2.8.1.8). Catalysed by lipoyl synthase: lipA.

[Reaction sequence 9 (genes listed for only part of it)]
1) GTP => 2,5-Diamino-6-(5-phospho-D-ribosylamino)pyrimidin-4(3H)-one. GTP + 4 H2O <=> Formate + 2,5-Diamino-6-(5-phospho-D-ribosylamino)pyrimidin-4(3H)-one + 2 Orthophosphate (R00425, EC 3.5.4.25). Catalysed by 3,4-dihydroxy 2-butanone 4-phosphate synthase / GTP cyclohydrolase II: MUK70_22555.
2) 2,5-Diamino-6-(5-phospho-D-ribosylamino)pyrimidin-4(3H)-one => 5-Amino-6-(5'-phosphoribosylamino)uracil. 2,5-Diamino-6-(5-phospho-D-ribosylamino)pyrimidin-4(3H)-one + H2O <=> 5-Amino-6-(5'-phosphoribosylamino)uracil + Ammonia (R03459, EC 3.5.4.26). Catalysed by diaminohydroxyphosphoribosylaminopyrimidine deaminase / 5-amino-6-(5-phosphoribosylamino)uracil reductase: ribD (MUK70_20530).
3) 5-Amino-6-(5'-phosphoribosylamino)uracil => 5-Amino-6-(5'-phospho-D-ribitylamino)uracil. 5-Amino-6-(5'-phospho-D-ribitylamino)uracil + NADP+ <=> 5-Amino-6-(5'-phosphoribosylamino)uracil + NADPH + H+ (R03458, EC 1.1.1.193). Catalysed by diaminohydroxyphosphoribosylaminopyrimidine deaminase / 5-amino-6-(5-phosphoribosylamino)uracil reductase: ribD.
4) 5-Amino-6-(5'-phospho-D-ribitylamino)uracil => 5-Amino-6-(1-D-ribitylamino)uracil. Reaction R07280. No gene is listed for this step.
5) New starting compound: D-Ribulose 5-phosphate => L-3,4-Dihydroxybutan-2-one 4-phosphate. D-Ribulose 5-phosphate <=> L-3,4-Dihydroxybutan-2-one 4-phosphate + Formate (R07281, EC 4.1.99.12). Catalysed by 3,4-dihydroxy 2-butanone 4-phosphate synthase / GTP cyclohydrolase II: MUK70_22555.
6) 5-Amino-6-(1-D-ribitylamino)uracil + L-3,4-Dihydroxybutan-2-one 4-phosphate => 6,7-Dimethyl-8-(D-ribityl)lumazine. 5-Amino-6-(1-D-ribitylamino)uracil + L-3,4-Dihydroxybutan-2-one 4-phosphate <=> 6,7-Dimethyl-8-(D-ribityl)lumazine + 2 H2O + Orthophosphate (R04457, EC 2.5.1.78). Catalysed by 6,7-dimethyl-8-ribityllumazine synthase: ribH (MUK70_23300).
7) 6,7-Dimethyl-8-(D-ribityl)lumazine => Riboflavin. 2 6,7-Dimethyl-8-(D-ribityl)lumazine <=> Riboflavin + 5-Amino-6-(1-D-ribitylamino)uracil (R00066, EC 2.5.1.9). Catalysed by riboflavin synthase: MUK70_28320.
8) Riboflavin => FMN. ATP + Riboflavin <=> ADP + FMN (R00549, EC 2.7.1.26). Catalysed by riboflavin kinase / FMN adenylyltransferase: MUK70_06810.
9) FMN => FAD. ATP + FMN <=> Diphosphate + FAD (R00161, EC 2.7.7.2). Catalysed by riboflavin kinase / FMN adenylyltransferase: MUK70_06810.

[Reaction sequence 10 (genes listed for only part of it)]
1) Malonyl-[acyl-carrier protein] => Malonyl-[acp] methyl ester. Reaction R09543. No gene is listed for this step.
2) Malonyl-[acp] methyl ester => 3-Ketoglutaryl-[acp] methyl ester. Malonyl-[acp] methyl ester + Malonyl-[acyl-carrier protein] <=> 3-Ketoglutaryl-[acp] methyl ester + CO2 + Acyl-carrier protein (R10115, EC 2.3.1.179, 2.3.1.41). Catalysed by 3-oxoacyl-[acyl-carrier-protein] synthase I: MUK70_03090, MUK70_03115, MUK70_03130, MUK70_30755; 3-oxoacyl-[acyl-carrier-protein] synthase II: fabF (MUK70_22980), fabF (MUK70_28680).
3) 3-Ketoglutaryl-[acp] methyl ester => 3-Hydroxyglutaryl-[acp] methyl ester. 3-Ketoglutaryl-[acp] methyl ester + NADPH + H+ <=> 3-Hydroxyglutaryl-[acp] methyl ester + NADP+ (R10116, EC 1.1.1.100). Catalysed by 3-oxoacyl-[acyl-carrier protein] reductase: fabG (MUK70_03085), MUK70_03530, MUK70_04710, MUK70_14360, MUK70_19355, MUK70_21415, MUK70_27585, fabG (MUK70_30085).
4) 3-Hydroxyglutaryl-[acp] methyl ester => Enoylglutaryl-[acp] methyl ester. 3-Hydroxyglutaryl-[acp] methyl ester <=> Enoylglutaryl-[acp] methyl ester + H2O (R10117, EC 4.2.1.59). Catalysed by 3-hydroxyacyl-[acyl-carrier-protein] dehydratase: MUK70_03150.
5) Enoylglutaryl-[acp] methyl ester => Glutaryl-[acp] methyl ester. Enoylglutaryl-[acp] methyl ester + NADPH + H+ <=> Glutaryl-[acp] methyl ester + NADP+ (R10118, EC 1.3.1.10). Catalysed by enoyl-[acyl-carrier protein] reductase I: MUK70_24320.
6) Glutaryl-[acp] methyl ester => 3-Ketopimeloyl-[acp] methyl ester. Glutaryl-[acp] methyl ester + Malonyl-[acyl-carrier protein] <=> 3-Ketopimeloyl-[acp] methyl ester + CO2 + Acyl-carrier protein (R10119, EC 2.3.1.179, 2.3.1.41). Catalysed by 3-oxoacyl-[acyl-carrier-protein] synthase I: MUK70_03090, MUK70_03115, MUK70_03130, MUK70_30755; 3-oxoacyl-[acyl-carrier-protein] synthase II: fabF.
7) 3-Ketopimeloyl-[acp] methyl ester => 3-Hydroxypimeloyl-[acp] methyl ester. 3-Ketopimeloyl-[acp] methyl ester + NADPH + H+ <=> 3-Hydroxypimeloyl-[acp] methyl ester + NADP+ (R10120, EC 1.1.1.100). Catalysed by 3-oxoacyl-[acyl-carrier protein] reductase: fabG, MUK70_03530, MUK70_04710, MUK70_14360, MUK70_19355, MUK70_21415, MUK70_27585.
8) 3-Hydroxypimeloyl-[acp] methyl ester => Enoylpimeloyl-[acp] methyl ester. 3-Hydroxypimeloyl-[acp] methyl ester <=> Enoylpimeloyl-[acp] methyl ester + H2O (R10121, EC 4.2.1.59). Catalysed by 3-hydroxyacyl-[acyl-carrier-protein] dehydratase: MUK70_03150.
9) Enoylpimeloyl-[acp] methyl ester => Pimeloyl-[acyl-carrier protein] methyl ester. Enoylpimeloyl-[acp] methyl ester + NADPH + H+ <=> Pimeloyl-[acyl-carrier protein] methyl ester + NADP+ (R10122, EC 1.3.1.10). Catalysed by enoyl-[acyl-carrier protein] reductase I: MUK70_24320.
10) Pimeloyl-[acyl-carrier protein] methyl ester => Pimeloyl-[acyl-carrier protein]. Reaction R09725. No gene is listed for this step.

[Reaction sequence 11 (genes listed for only part of it)]
1) Chorismate <=> Isochorismate. Reaction R01717. No gene is listed for this step.

Name of this pathway: Biosynthesis of cofactors - Dyadobacter chenwenxiniae
KEGG pathway dcn01240
Class: Pathway map
